Terpenoid backbone biosynthesis in Thermus sp. CCB_US3_UF1
Subsystem of 1111069.0 (lanl/friendlyNets), a genome-scale metabolic model of Thermus sp. CCB_US3_UF1. It holds 13 reactions and 9 genes.
The model file names no subsystems; reactions are grouped by the subsystem or pathway that their identifiers have in BiGG, VMH, KEGG or MetaCyc, so a group may be only a fragment of its pathway.

reaction | equation | compartment | EC | gene rule | PMID
1-Deoxy-D-xylulose-5-phosphate isomeroreductase | 2-C-methyl-D-erythritol4-phosphate + NADP <-> 1-deoxy-D-xylulose5-phosphate + NADPH + H+ | cytosol | 1.1.1.267 | AEV16582.1 | -
CTP: 2-C-Methyl-D-erythritol 4-phosphate cytidylyltransferase | CTP + 2-C-methyl-D-erythritol4-phosphate -> PPi + 4--cytidine5-diphospho-2-C-methyl-D-erythritol | cytosol | 2.7.7.60 | AEV17021.1 | -
ATP:4-(Cytidine 5'-diphospho)-2-C-methyl-D-erythritol 2-phosphotransferase | 4--cytidine5-diphospho-2-C-methyl-D-erythritol + ATP -> ADP + H+ + 2-phospho-4--cytidine5-diphospho-2-C-methyl-D-erythritol | cytosol | 2.7.1.148 | AEV17020.1 | -
2-Phospho-4-(cytidine 5'-diphospho)-2-C-methyl-D-erythritol CMP-lyase (cyclizing) | 2-phospho-4--cytidine5-diphospho-2-C-methyl-D-erythritol <-> 2-C-methyl-D-erythritol2-4-cyclodiphosphate + CMP | cytosol | 4.6.1.12 | AEV15088.1 | -
(E)-4-hydroxy-3-methylbut-2-en-1-yl-diphosphate:oxidized ferredoxinoxidoreductase (hydrating) | 2 H+ + 2-C-methyl-D-erythritol2-4-cyclodiphosphate + 2 Reducedferredoxin -> H2O + 1-Hydroxy-2-methyl-2-butenyl 4-diphosphate + 2 Oxidizedferredoxin | cytosol | 1.17.7.1 | - | -
1-hydroxy-2-methyl-2-(E)-butenyl 4-diphosphate reductase (dmpp) | 1-Hydroxy-2-methyl-2-butenyl 4-diphosphate + NADH + H+ -> H2O + NAD + DMAPP | cytosol | 1.17.1.2 | AEV16926.1 | -
Isopentenyl-diphosphate delta3-delta2-isomerase | Isopentenyldiphosphate <-> DMAPP | cytosol | 5.3.3.2 | AEV16053.1 or AEV16246.1 | -
Dimethylallyl-diphosphate:isopentenyl-diphosphate | Isopentenyldiphosphate + DMAPP -> Geranyldiphosphate + PPi + H+ | cytosol | 2.5.1.1 | - | -
Geranyl-diphosphate:isopentenyl-diphosphate geranyltrans-transferase | Isopentenyldiphosphate + Geranyldiphosphate -> PPi + H+ + Farnesyldiphosphate | cytosol | 2.5.1.10 | - | -
trans,trans-Farnesyl-diphosphate:isopentenyl-diphosphate farnesyltranstransferase | Isopentenyldiphosphate + Farnesyldiphosphate -> Geranylgeranyl diphosphate + PPi + H+ | cytosol | 2.5.1.29 | AEV16922.1 | -
(2E,6E)-farnesyl-diphosphate:isopentenyl-diphosphate farnesyltranstransferase (adding 5 isopentenyl units) | 5 Isopentenyldiphosphate + Farnesyldiphosphate -> Farnesylfarnesylgeraniol + 5 PPi + 5 H+ | cytosol | 2.5.1.90 | AEV15548.1 | -
isopentenyl-diphosphate:NAD(P)+ oxidoreductase | NADPH + H+ + 1-Hydroxy-2-methyl-2-butenyl 4-diphosphate -> H2O + NADP + Isopentenyldiphosphate | cytosol | 1.17.1.2 | AEV16926.1 | -
(2E,6E)-farnesyl-diphosphate:isopentenyl-diphosphate cistransferase (adding 8 isopentenyl units) | 7 Isopentenyldiphosphate + trans,trans,cis-Geranylgeranyl diphosphate -> 7 PPi + 7 H+ + Bactoprenyl diphosphate | cytosol | 2.5.1.31 | - | -